mbry_add_from_modelseed_1 (xinlia/BuildGEM): Porphyrin and chlorophyll metabolism
Organism: Methylocystis bryophila
46 reactions.
The model file names no subsystems; reactions are grouped by the subsystem or pathway that their identifiers have in BiGG, VMH, KEGG or MetaCyc, so a group may be only a fragment of its pathway.

1. Uroporphyrinogen I carboxy-lyase (rxn03384_c0), EC 4.1.1.37
   UroporphyrinogenI + 4 H+ → CoproporphyrinogenI + 4 CO2  (cytosol)

2. 5-aminolevulinate hydro-lyase (adding 5-aminolevulinate and cyclizing; porphobilinogen-forming) (rxn00029_c0), EC 4.2.1.24
   2 5-Aminolevulinate → 2 H2O + H+ + Porphobilinogen  (cytosol)

3. porphobilinogen:(4-[2-carboxyethyl]-3-[carboxymethyl]pyrrol-2-yl)methyltransferase (hydrolysing) (rxn00060_c0), EC 2.5.1.61, 4.3.1.8
   4 Porphobilinogen + H2O → 4 NH3 + Hydroxymethylbilane  (cytosol)

4. Hydroxymethylbilane hydro-lyase(cyclizing) (rxn02264_c0), EC 4.2.1.75
   Hydroxymethylbilane → H2O + UroporphyrinogenIII  (cytosol)

5. Uroporphyrinogen-III carboxy-lyase (rxn02288_c0), EC 4.1.1.37
   UroporphyrinogenIII + 4 H+ → 4 CO2 + CoproporphyrinogenIII  (cytosol)

6. coproporphyrinogen-III:S-adenosyl-L-methionine oxidoreductase(decarboxylating) (rxn04704_c0), EC 1.3.98.3, 1.3.99.22
   CoproporphyrinogenIII + 2 S-Adenosyl-L-methionine → ProtoporphyrinogenIX + 2 CO2 + 2 L-Methionine + 2 5'-Deoxyadenosine  (cytosol)

7. protoporphyrinogen IX:menaquinone oxidoreductase (rxn16331_c0), EC 1.3.5.3
   ProtoporphyrinogenIX + 3 mql7 → Protoporphyrin + 3 Menaquinol  (cytosol)

8. protoheme ferro-lyase (protoporphyrin-forming) (rxn00224_c0), EC 4.99.1.1
   Protoporphyrin + Fe2+ → Heme + 2 H+  (cytosol)

9. protoheme IX farnesyltransferase (rxn05120_c0), EC 2.5.1.-
   Heme + Farnesyldiphosphate + H2O → hemeO + PPi + H+  (cytosol)

10. rxn05121 (rxn05121_c0)
   hemeO → hemeA  (cytosol)

11. S-Adenosyl-L-methionine:uroporphyrin-III C-methyltransferase (rxn02287_c0), EC 2.1.1.107
   2 S-Adenosyl-L-methionine + UroporphyrinogenIII → Precorrin 2 + 2 S-Adenosyl-homocysteine + H+  (cytosol)

12. S-Adenosyl-L-methionine:uroporphyrin-III C-methyltransferase (rxn02774_c0), EC 1.3.1.76
   NAD + Precorrin 2 → NADH + 2 H+ + Sirohydrochlorin  (cytosol)

13. S-Adenosyl-L-methionine:precorrin-4 C20-methyltransferase (rxn02775_c0), EC 2.1.1.130
   S-Adenosyl-L-methionine + Precorrin 2 → Precorrin 3A + S-Adenosyl-homocysteine + H+  (cytosol)

14. precorrin-3A,NADH:oxygen oxidoreductase (20-hydroxylating) (rxn03532_c0), EC 1.14.13.83
   NADH + O2 + 2 H+ + Precorrin 3A → Precorrin 3B + H2O + NAD  (cytosol)

15. S-Adenosyl-L-methionine:precorrin-3B C17-methyltransferase (rxn03513_c0), EC 2.1.1.131
   S-Adenosyl-L-methionine + Precorrin 3B → Precorrin 4 + S-Adenosyl-homocysteine + 2 H+  (cytosol)

16. S-adenosyl-L-methionine:precorrin-4 C11 methyltransferase (rxn03514_c0), EC 2.1.1.133
   S-Adenosyl-L-methionine + Precorrin 4 → Precorrin 5 + S-Adenosyl-homocysteine + H+  (cytosol)

17. Precorrin 5 <=> Precorrin 6X (rxn03534_c0), EC 2.1.1.152
   H2O + S-Adenosyl-L-methionine + Precorrin 5 → Precorrin 6A + S-Adenosyl-homocysteine + Acetate + 2 H+  (cytosol)

18. (S)-4-Amino-5-oxopentanoate 4,5-aminomutase (rxn01629_c0), EC 5.4.3.8
   5-Aminolevulinate → L-Glutamate1-semialdehyde  (cytosol)

19. S-Adenosyl-L-methionine:uroporphyrin-III C-methyltransferase (rxn02056_c0), EC 4.99.1.4
   Siroheme + 2 H+ → Sirohydrochlorin + Fe2+  (cytosol)

20. Fe(II):oxygen oxidoreductase (rxn00056_c0), EC 1.16.3.1
   O2 + 4 H+ + 4 Fe2+ → 4 fe3 + 2 H2O  (cytosol)

21. S-adenosyl-L-methionine:cobalt-factor-II C20-methyltransferase (rxn14270_c0), EC 2.1.1.151
   Cobalt-precorrin 2 + S-Adenosyl-L-methionine → Cobalt-factor III + S-Adenosyl-homocysteine + H+  (cytosol)

22. cobalt-precorrin-4 methyltransferase (rxn04048_c0), EC 2.1.1.133
   Cobalt-precorrin 4 + S-Adenosyl-L-methionine → Cobalt-precorrin 5 + S-Adenosyl-homocysteine  (cytosol)

23. cobalt-precorrin 5A acylhydrolase (rxn07586_c0), EC 3.7.1.12
   H2O + Cobalt-precorrin 5 → Cobalt-precorrin 5B + H+ + Acetaldehyde  (cytosol)

24. S-adenosyl-L-methionine:cobalt-precorrin-5B (C1)-methyltransferase (rxn07587_c0), EC 2.1.1.195
   S-Adenosyl-L-methionine + Cobalt-precorrin 5B → S-Adenosyl-homocysteine + H+ + Cobalt-precorrin 6  (cytosol)

25. precorrin-6A reductase (rxn04050_c0), EC 1.3.1.54
   Cobalt-precorrin 6 + NADPH + 2 H+ → Cobalt-precorrin 6B + NADP  (cytosol)

26. rxn07588 (rxn07588_c0), EC 2.1.1.-, 2.1.1.132
   S-Adenosyl-L-methionine + Cobalt-precorrin 6B → S-Adenosyl-homocysteine + H+ + Cobalt-precorrin 7  (cytosol)

27. S-adenosyl-L-methionine:precorrin-7 C15-methyltransferase (C-12-decarboxylating) (rxn07589_c0), EC 2.1.1.196
   Cobalt-precorrin 7 + S-Adenosyl-L-methionine → Cobalt-precorrin 8 + CO2 + S-Adenosyl-homocysteine  (cytosol)

28. precorrin-8X methylmutase (rxn04052_c0), EC 5.4.1.2, 5.4.99.60
   Cobalt-precorrin 8 → Cobyrinate + H+  (cytosol)

29. cobyrinate:L-glutamine amido-ligase (ADP-forming) (rxn06979_c0), EC 6.3.5.11
   2 H2O + 2 ATP + 2 L-Glutamine + Cobyrinate → 2 ADP + 2 Phosphate + 2 L-Glutamate + 2 H+ + Cob(II)yrinate diamide  (cytosol)

30. L-Glutamate:tRNA(Glu) ligase (AMP-forming) (rxn06937_c0), EC 6.1.1.17, 6.1.1.24
   tRNA-Glu + ATP + L-Glutamate → L-Glutamyl-tRNA-Glu + PPi + AMP + H+  (cytosol)

31. precorrin-6Y:NADP+ oxidoreductase (rxn03492_c0), EC 1.3.1.54
   Precorrin 6B + NADP → NADPH + H+ + Precorrin 6A  (cytosol)

32. ATP:cob(I)yrinic acid-a,c-diamide Cobeta-adenosyltransferase (rxn03535_c0), EC 2.5.1.17
   Cob(I)yrinate diamide + ATP → Adenosyl cobyrinate diamide + Triphosphate  (cytosol)

33. adenosylcobyric acid synthase (glutamine-hydrolysing) (rxn03540_c0), EC 6.3.5.10
   4 H2O + 4 ATP + 4 L-Glutamine + Adenosyl cobyrinate diamide → Adenosylcobyric acid + 4 ADP + 4 Phosphate + 4 L-Glutamate + 4 H+  (cytosol)

34. adenosylcobyric acid:(R)-1-aminopropan-2-ol ligase (ADP-forming) (rxn05054_c0), EC 6.3.1.10
   1-Aminopropan-2-ol + ATP + Adenosylcobyric acid → ADP + Phosphate + H+ + Adenosyl cobinamide  (cytosol)

35. Adenosyl cobinamide kinase (rxn03536_c0), EC 2.7.1.156
   ATP + Adenosyl cobinamide → Adenosyl cobinamide phosphate + ADP + H+  (cytosol)

36. Adenosyl cobinamide phosphate guanyltransferase (rxn03537_c0), EC 2.7.7.62
   GTP + Adenosyl cobinamide phosphate → Adenosylcobinamide-GDP + PPi  (cytosol)

37. Adenosylcobalamin 5'-phosphate synthase (rxn03538_c0), EC 2.7.8.26
   alpha-Ribazole + Adenosylcobinamide-GDP → H+ + GMP + Calomide  (cytosol)

38. rxn04413 (rxn04413_c0), EC 2.7.1.156
   GTP + Adenosyl cobinamide → GDP + H+ + Adenosyl cobinamide phosphate  (cytosol)

39. adenosylcobyric acid:(R)-1-aminopropan-2-yl phosphate ligase (rxn04384_c0), EC 6.3.1.10
   (R)-1-Aminopropan-2-yl phosphate + ATP + Adenosylcobyric acid → ADP + Phosphate + H+ + Adenosyl cobinamide phosphate  (cytosol)

40. ATP:cobinamide Cobeta-adenosyltransferase (rxn05029_c0), EC 2.5.1.17
   Cobinamide + ATP → Adenosyl cobinamide + Triphosphate  (cytosol)

41. ATP:cob(I)alamin Co-beta-adenosyltransferase (rxn01084_c0), EC 2.5.1.17
   Cbl + ATP → Calomide + Triphosphate  (cytosol)

42. Nicotinate-nucleotide:dimethylbenzimidazole phospho-D-ribosyltransferase (rxn02897_c0), EC 2.4.2.21
   Nicotinate ribonucleotide + Dimethylbenzimidazole → alpha-Ribazole 5'-phosphate + H+ + Niacin  (cytosol)

43. S-Adenosyl-L-methionine:1-precorrin-6Y C5,15-methyltransferase (C-12-decarboxylating) (rxn03491_c0), EC 2.1.1.132
   2 S-Adenosyl-L-methionine + Precorrin 6B → CO2 + 2 S-Adenosyl-homocysteine + 2 H+ + Precorrin 8  (cytosol)

44. Precorrin 8X 11,12-methylmutase (rxn03512_c0), EC 5.4.1.2, 5.4.99.61
   Precorrin 8 + 3 H+ → Hydrogenobyrinate  (cytosol)

45. rxn06887 (rxn06887_c0), EC 6.3.5.9
   2 H2O + 2 ATP + 2 L-Glutamine + Hydrogenobyrinate → Hydrogenobyrinate diamide + 2 ADP + 2 Phosphate + 2 L-Glutamate + 2 H+  (cytosol)

46. hydrogenobyrinic-acid-a,c-diamide:cobalt cobalt-ligase (ADP-forming) (rxn03542_c0), EC 6.6.1.2
   Co2+ + H2O + ATP + Hydrogenobyrinate diamide → Cob(II)yrinate diamide + ADP + Phosphate + 5 H+  (cytosol)